output_pathwaytools_HS (PaulineGHG/aucomana): L-tyrosine biosynthesis I
Organism: an organism or community that the file does not name
3 reactions and 4 genes.

1. chorismate mutase/prephenate dehydratase (CHORISMATEMUT-RXN)
   chorismate ⇌ prephenate  (cytosol)
   Genes: (EcHS_A2756) or (EcHS_A2757)

2. chorismate mutase/prephenate dehydrogenase (PREPHENATEDEHYDROG-RXN)
   prephenate + NAD+ → 3-(4-hydroxyphenyl)pyruvate + CO2 + NADH  (cytosol)
   Genes: EcHS_A2757

3. aromatic-amino-acid transaminase (TYROSINE-AMINOTRANSFERASE-RXN)
   L-tyrosine + 2-oxoglutarate ⇌ 3-(4-hydroxyphenyl)pyruvate + L-glutamate  (cytosol)
   Genes: (EcHS_A4294) or (EcHS_A1036)